One subsystem of Path2Models BMID000000142286, a genome-scale metabolic model of Chlamydia trachomatis serovar E (strain E/150): 12 reactions and 16 genes.
The model assigns no subsystems; reactions are grouped by the KEGG pathway of their KEGG reaction, so a group may be only a fragment of its pathway. Arrows are two-way because the pipeline did not curate directions.

1. D-fructose-1,6-bisphosphate D-glyceraldehyde-3-phosphate-lyase (glycerone-phosphate-forming), EC 4.1.2.13
   D-fructofuranose 1,6-bisphosphate(4-) ⇌ D-glyceraldehyde 3-phosphate + glycerone phosphate  (intracellular)
   Genes: E150_01115 or MetaCyc_GJU4_226_MONOMER
   KEGG R01068, R01070

2. 2-Phospho-D-glycerate 2,3-phosphomutase, EC 5.4.2.1, 5.4.2.4
   3-phospho-D-glycerate ⇌ 2-phospho-D-glycerate  (intracellular)
   Genes: E150_03845 or MetaCyc_GJU4_763_MONOMER
   KEGG R01518

3. 2-phospho-D-glycerate hydro-lyase (phosphoenolpyruvate-forming), EC 4.2.1.11
   H2O + phosphoenolpyruvate ⇌ 2-phospho-D-glycerate  (intracellular)
   Genes: E150_03100 or MetaCyc_GJU4_618_MONOMER
   KEGG R00658

4. ATP:D-fructose-6-phosphate 1-phosphotransferase, EC 2.7.1.11
   H(+) + D-fructofuranose 1,6-bisphosphate(4-) + ADP ⇌ ATP + beta-D-fructofuranose 6-phosphate(2-)  (intracellular)
   Genes: E150_01065
   KEGG R00756, R04779

5. D-Fructose-1,6-bisphosphate 1-phosphohydrolase, EC 3.1.3.11
   H2O + D-fructofuranose 1,6-bisphosphate(4-) ⇌ beta-D-fructofuranose 6-phosphate(2-) + phosphate  (intracellular)
   Genes: E150_01065
   KEGG R00762, R04780

6. (S)-malate:NAD+ oxidoreductase, EC 1.1.1.299, 1.1.1.37, 1.1.1.38
   H(+) + NADH(2-) + oxaloacetate ⇌ NAD(+) + (S)-malate  (intracellular)
   Genes: E150_01980
   KEGG R00342

7. phosphate:oxaloacetate carboxy-lyase (adding phosphate;phosphoenolpyruvate-forming), EC 4.1.1.31
   H(+) + oxaloacetate + phosphate ⇌ CO(2) + H2O + phosphoenolpyruvate  (intracellular)
   Genes: E150_03780
   KEGG R00345

8. pyruvate:ferredoxin 2-oxidoreductase (CoA-acetylating), EC 1.2.7.-, 1.2.7.1
   H(+) + CO(2) + reduced ferredoxin + acetyl-CoA(4-) ⇌ CoA + oxidized ferredoxin + pyruvate  (intracellular)
   Genes: E150_01275 or E150_01280 or E150_01285 or E150_02940
   KEGG R01196

9. ATP:pyruvate,water phosphotransferase, EC 2.7.9.2
   H2O + pyruvate + ATP ⇌ 2 H(+) + AMP + phosphoenolpyruvate + phosphate  (intracellular)
   Genes: E150_01740
   KEGG R00199

10. 5,10-Methylenetetrahydrofolate:glycine hydroxymethyltransferase, EC 2.1.2.1
   (6R)-5,10-methylenetetrahydrofolate + H2O + glycine ⇌ L-serine + (6S)-5,6,7,8-tetrahydrofolate  (intracellular)
   Genes: E150_02265 or MetaCyc_GJU4_458_MONOMER
   KEGG R00945

11. 5,10-methylenetetrahydromethanopterin:glycine hydroxymethyltransferase, EC 2.1.2.-, 2.1.2.1
   H2O + glycine + 5,10-methylenetetrahydromethanopterin(3-) ⇌ L-serine + 5,6,7,8-tetrahydromethanopterin(3-)  (intracellular)
   Genes: E150_02265
   KEGG R09099

12. L-Serine:glyoxylate aminotransferase, EC 2.6.1.45
   L-serine + glyoxylate ⇌ glycine + 3-hydroxypyruvate  (intracellular)
   Genes: E150_02265
   KEGG R00588

Genes: E150_01115, MetaCyc_GJU4_226_MONOMER, E150_03100, MetaCyc_GJU4_618_MONOMER, E150_03845, MetaCyc_GJU4_763_MONOMER, E150_01065, E150_01980, E150_02265, MetaCyc_GJU4_458_MONOMER, E150_01275, E150_01280, E150_01285, E150_02940, E150_03780, E150_01740

Subsystem: Methane metabolism